# Biosynthesis of nucleotide sugars - Staphylococcus aureus subsp. aureus HO 5096 0412 (MRSA)
KEGG pathway sux01250
Organism: Staphylococcus aureus subsp. aureus HO 5096 0412 (MRSA) (Prokaryotes > Bacteria > Bacilli > Staphylococcus)
The steps and any description are KEGG's general ones. This genome's genes are matched to them by orthology.
Class: Pathway map

## UDP-MurNAc biosynthesis, Fru-6P => UDP-MurNAc (module M00995, complete in this genome)
1. D-Fructose 6-phosphate => D-Glucosamine 6-phosphate. L-Glutamine + D-Fructose 6-phosphate <=> L-Glutamate + D-Glucosamine 6-phosphate (R00768, EC 2.6.1.16). Catalysed by glutamine---fructose-6-phosphate transaminase (isomerizing): glmS (SAEMRSA15_20610).
2. D-Glucosamine 6-phosphate => alpha-D-Glucosamine 1-phosphate. alpha-D-Glucosamine 1-phosphate <=> D-Glucosamine 6-phosphate (R02060, EC 5.4.2.10). Catalysed by phosphoglucosamine mutase: SAEMRSA15_20670.
3. alpha-D-Glucosamine 1-phosphate => N-Acetyl-alpha-D-glucosamine 1-phosphate. Acetyl-CoA + alpha-D-Glucosamine 1-phosphate <=> CoA + N-Acetyl-alpha-D-glucosamine 1-phosphate (R05332, EC 2.3.1.157). Catalysed by bifunctional UDP-N-acetylglucosamine pyrophosphorylase / glucosamine-1-phosphate N-acetyltransferase: gcaD (SAEMRSA15_04250).
4. N-Acetyl-alpha-D-glucosamine 1-phosphate => UDP-N-acetyl-alpha-D-glucosamine. UTP + N-Acetyl-alpha-D-glucosamine 1-phosphate <=> Diphosphate + UDP-N-acetyl-alpha-D-glucosamine (R00416, EC 2.7.7.23). Catalysed by bifunctional UDP-N-acetylglucosamine pyrophosphorylase / glucosamine-1-phosphate N-acetyltransferase: gcaD.
5. UDP-N-acetyl-alpha-D-glucosamine => UDP-N-acetyl-3-(1-carboxyvinyl)-D-glucosamine. Phosphoenolpyruvate + UDP-N-acetyl-alpha-D-glucosamine <=> UDP-N-acetyl-3-(1-carboxyvinyl)-D-glucosamine + Orthophosphate (R00660, EC 2.5.1.7). Catalysed by UDP-N-acetylglucosamine 1-carboxyvinyltransferase: murA1 (SAEMRSA15_20080), murA2 (SAEMRSA15_20320).
6. UDP-N-acetyl-3-(1-carboxyvinyl)-D-glucosamine => UDP-N-acetylmuramate. UDP-N-acetylmuramate + NAD+ <=> UDP-N-acetyl-3-(1-carboxyvinyl)-D-glucosamine + NADH + H+ (R03191, EC 1.3.1.98). Catalysed by UDP-N-acetylmuramate dehydrogenase: murB (SAEMRSA15_06640). Alternatively: UDP-N-acetylmuramate + NADP+ <=> UDP-N-acetyl-3-(1-carboxyvinyl)-D-glucosamine + NADPH + H+ (R03192, EC 1.3.1.98). Catalysed by UDP-N-acetylmuramate dehydrogenase: murB.

## UDP-L-FucNAc biosynthesis, UDP-GlcNAc => UDP-L-FucNAc (module M00923, complete in this genome)
1. UDP-N-acetyl-alpha-D-glucosamine => UDP-2-acetamido-2,6-dideoxy-beta-L-arabino-hexos-4-ulose. UDP-N-acetyl-alpha-D-glucosamine <=> UDP-2-acetamido-2,6-dideoxy-beta-L-arabino-hexos-4-ulose + H2O (R09697, EC 4.2.1.115). Catalysed by UDP-N-acetylglucosamine 4,6-dehydratase: capE (SAEMRSA15_01190).
2. UDP-2-acetamido-2,6-dideoxy-beta-L-arabino-hexos-4-ulose <=> UDP-2-acetamido-2,6-dideoxy-beta-L-lyxo-4-hexulose (R12553, EC 1.1.1.367). Catalysed by UDP-2-acetamido-2,6-beta-L-arabino-hexul-4-ose reductase: capF (SAEMRSA15_01200).
3. UDP-2-acetamido-2,6-dideoxy-beta-L-lyxo-4-hexulose => UDP-2-acetamido-2,6-dideoxy-beta-L-talose. UDP-2-acetamido-2,6-dideoxy-beta-L-lyxo-4-hexulose + NADPH + H+ <=> UDP-2-acetamido-2,6-dideoxy-beta-L-talose + NADP+ (R12552, EC 1.1.1.367). Catalysed by UDP-2-acetamido-2,6-beta-L-arabino-hexul-4-ose reductase: capF.
4. UDP-2-acetamido-2,6-dideoxy-beta-L-talose <=> UDP-N-acetyl-beta-L-fucosamine (R10676, EC 5.1.3.28). Catalysed by UDP-N-acetyl-L-fucosamine synthase: capG (SAEMRSA15_01210).

## UDP-Glc biosynthesis, Glc => UDP-Glc (module M00549, complete in this genome)
1. alpha-D-Glucose => alpha-D-Glucose 6-phosphate. ATP + alpha-D-Glucose <=> ADP + alpha-D-Glucose 6-phosphate (R01786, EC 2.7.1.2). Catalysed by glucokinase: glkA (SAEMRSA15_14670).
2. alpha-D-Glucose 6-phosphate => D-Glucose 1-phosphate. D-Glucose 1-phosphate <=> alpha-D-Glucose 6-phosphate (R00959, EC 5.4.2.2). Catalysed by phosphoglucomutase: SAEMRSA15_23900.
3. D-Glucose 1-phosphate => UDP-glucose. UTP + D-Glucose 1-phosphate <=> Diphosphate + UDP-glucose (R00289, EC 2.7.7.9). Catalysed by UTP--glucose-1-phosphate uridylyltransferase: gtaB (SAEMRSA15_23980).

## UDP-ManNAcA biosynthesis, UDP-GlcNAc => UDP-ManNAcA (module M01014, complete in this genome)
1. UDP-N-acetyl-alpha-D-glucosamine <=> UDP-N-acetyl-D-mannosamine (R00420, EC 5.1.3.14). Catalysed by UDP-N-acetylglucosamine 2-epimerase (non-hydrolysing): capP (SAEMRSA15_01300), mnaA (SAEMRSA15_20190).
2. UDP-N-acetyl-D-mannosamine => UDP-N-acetyl-D-mannosaminouronate. UDP-N-acetyl-D-mannosamine + 2 NAD+ + H2O <=> UDP-N-acetyl-D-mannosaminouronate + 2 NADH + 2 H+ (R03317, EC 1.1.1.336). Catalysed by UDP-N-acetyl-D-mannosaminuronic acid dehydrogenase: capO (SAEMRSA15_01290).

## Further reactions
  UDP-N-acetyl-alpha-D-glucosamine => UDP-2-acetamido-4-dehydro-2,6-dideoxyglucose. UDP-N-acetyl-alpha-D-glucosamine <=> UDP-2-acetamido-4-dehydro-2,6-dideoxyglucose + H2O (R10266, EC 4.2.1.135). Catalysed by UDP-N-acetylglucosamine 4,6-dehydratase: capD (SAEMRSA15_01180).
  D-Fructose 6-phosphate <=> D-Mannose 6-phosphate. D-Mannose 6-phosphate <=> D-Fructose 6-phosphate (R00772, EC 5.3.1.8). Catalysed by mannose-6-phosphate isomerase: SAEMRSA15_20510, pmi (SAEMRSA15_25470).
  UDP-glucose <=> UDP-alpha-D-galactose (R00291, EC 5.1.3.2). Catalysed by UDP-glucose 4-epimerase: SAEMRSA15_00950.
  alpha-D-Glucose 6-phosphate <=> D-Fructose 6-phosphate (R13199, EC 5.3.1.9). Catalysed by glucose-6-phosphate isomerase: SAEMRSA15_07920.
  D-Fructose => D-Fructose 6-phosphate. ATP + D-Fructose <=> ADP + D-Fructose 6-phosphate (R00760, EC 2.7.1.4). Catalysed by fructokinase: SAEMRSA15_19480.

## Modules complete in this genome
  UDP-Glc biosynthesis, Glc => UDP-Glc (M00549)
  UDP-L-FucNAc biosynthesis, UDP-GlcNAc => UDP-L-FucNAc (M00923)
  UDP-GlcNAc biosynthesis, prokaryotes, Fru-6P => UDP-GlcNAc (M00909)
  UDP-MurNAc biosynthesis, Fru-6P => UDP-MurNAc (M00995)
  UDP-ManNAcA biosynthesis, UDP-GlcNAc => UDP-ManNAcA (M01014)
